Enterococcus faecalis ATCC 29212 (maitevs/proyecto_redes): VITAMIN A METABOLISM
Organism: Enterococcus faecalis ATCC 29212
4 reactions and 9 genes.
The model file names no subsystems; reactions are grouped by the subsystem or pathway that their identifiers have in BiGG, VMH, KEGG or MetaCyc, so a group may be only a fragment of its pathway.

1. Retinol Dehydrogenase (All-Trans), EC 1.1.1.1, 1.1.1.105
   NAD+ + Retinol ⇌ H+ + NADH + Retinal  (cytosol)
   Genes: BQ6123_RS05570 or BQ6123_RS03520 or WP_010707222.1 or BQ6123_RS02595 or WP_002401114.1 or WP_002361859.1

2. Retinol Isomerase (11-Cis), EC 5.2.1.7
   Retinol ⇌ 11-cis-retinol  (cytosol)
   Genes: WP_002362045.1

3. Long-Chain-Alcohol O-Fatty-Acyltransferase
   Palmityl-CoA + 11-cis-retinol ⇌ CoA + 11-Cis-Retinyl-Palmitate  (cytosol)
   Genes: BQ6123_RS05315 or WP_002355836.1

4. Acyl-CoA:retinol O-acyltransferase
   Acyl coenzyme A + Retinol ⇌ Fatty acid retinol + CoA + H+  (cytosol)
   Genes: BQ6123_RS05315 or WP_002355836.1

Genes: BQ6123_RS05570, BQ6123_RS03520, WP_010707222.1, BQ6123_RS02595, WP_002401114.1, WP_002361859.1, WP_002362045.1, BQ6123_RS05315, WP_002355836.1